AGORA2 Escherichia coli H397: Bile acid metabolism
Organism: Escherichia coli H397
6 reactions and 2 genes.

1. 7-alpha-hydroxysteroid dehydrogenase (7AHSDH)
   Cholate + NAD+ ⇌ 3alpha,12alpha-Dihydroxy-7-oxo-5beta-cholanate + H+ + NADH  (cytosol)

2. 7-alpha hydroxysteroid dehydrogenase, NAD+ dependent, cholate specific, periplasmatic (7AHSDHepp)
   Cholate [periplasm] + NAD+ [cytosol] ⇌ 3alpha,12alpha-Dihydroxy-7-oxo-5beta-cholanate [periplasm] + H+ [cytosol] + NADH [cytosol]

3. 7-alpha hydroxysteroid dehydrogenase, NAD+ dependent, chenodeoxycholate specific, periplasmatic (CDCA7aHSDHepp)
   chenodeoxycholate [periplasm] + NAD+ [cytosol] ⇌ 7-Dehydrochenodeoxycholate [periplasm] + H+ [cytosol] + NADH [cytosol]

4. Glycodeoxycholate hydrolysis by bile salt hydrolase (EC 3.5.1.24), periplasmatic (GDCABSHepp)
   Glycodeoxycholic Acid + H2O → deoxycholic acid + Glycine + H+  (periplasm)

5. rxn03289 (HC01459OR)
   3alpha,7alpha,12alpha,24-Tetrahydroxy-5beta-cholestanoyl-CoA + NAD+ ⇌ 3alpha,7alpha,12alpha-trihydroxy-24-oxo-5beta-cholestan-26-oyl-CoA(4-) + H+ + NADH  (cytosol)
   Genes: ESPG_RS00980 or ESPG_RS23220

6. Taurodeoxycholate hydrolysis by bile salt hydrolase (EC 3.5.1.24), periplasmatic (TDCABSHepp)
   H2O + Taurodeoxycholic acid → deoxycholic acid + Taurine  (periplasm)

Genes: ESPG_RS00980, ESPG_RS23220